Selenocompound metabolism in Pelagibacter ubique (strain HTCC1062)
Subsystem of Path2Models BMID000000141928, a genome-scale metabolic model of Pelagibacter ubique (strain HTCC1062). It holds 6 reactions and 5 genes.
The model assigns no subsystems; reactions are grouped by the KEGG pathway of their KEGG reaction, so a group may be only a fragment of its pathway. Arrows are two-way because the pipeline did not curate directions.

- 2 H(+) + 3 H2O + 3 NADP(+) + hydrogen selenide <=> 5 H(+) + selenous acid + 3 NADPH in the intracellular. Hydrogen selenide:NADP+ oxidoreductase (EC 1.8.1.2, 1.8.1.9), encoded by trxB [SAR11_0077] or SAR11_RS03190 [SAR11_0627]. KEGG R03596.
- diphosphate(3-) + AMP + Sem-tRNA(Met) <=> L-selenomethionine + ATP + tRNA(Met) in the intracellular. Selenomethionine:tRNAMet ligase (AMP-forming) (EC 6.1.1.10), encoded by metG [SAR11_1001]. KEGG R04773.
- H(+) + L-alanine zwitterion + an oxidized electron acceptor + hydrogen selenide <=> AH2 + L-selenocysteine zwitterion in the intracellular. L-selenocysteine selenide-lyase (L-alanine-forming) (EC 4.4.1.16), encoded by SAR11_RS03750 [SAR11_0742]. KEGG R03599.
- H2O + Se-methyl-L-selenocysteine zwitterion <=> NH4(+) + pyruvate + methylselenol in the intracellular. Se-methyl-L-selenocysteine methaneselenol-lyase (deaminating; pyruvate-forming) (EC 4.4.1.16), encoded by SAR11_RS03750 [SAR11_0742]. KEGG R09366.
- 2 H2O + 2 NADP(+) + methylselenol <=> 2 H(+) + Methylselenic acid + 2 NADPH in the intracellular. methaneselenol:NADP+ oxidoreductase (EC 1.8.1.9), encoded by trxB [SAR11_0077] or SAR11_RS03190 [SAR11_0627]. KEGG R09372.
- 2 H(+) + NH4(+) + pyruvate + selenohomocysteine <=> 2 H(+) + L-selenocystathionine + H2O in the intracellular. Selenocystathionine L-homocysteine-lyase (deaminating) (EC 4.4.1.8), encoded by SAR11_RS04165 [SAR11_0829]. KEGG R04941.

Genes: trxB, SAR11_RS03190, metG, SAR11_RS03750, SAR11_RS04165